Recon3D_Harvey_Used_in_Script_120502 (opencobra/COBRA.papers): Arachidonic acid metabolism
Organism: Homo sapiens
17 reactions and 8 genes.

reaction | equation | compartment | EC | gene rule | PMID
RE2563 | H2O + 2-Arachidonoylglycerol <=> H+ + Arachidonic acid + Glycerol | cytosol | - | - | -
Unspecific Monooxygenase | O2 + Arachidonic acid + Flavin adenine dinucleotide reduced => H2O + Flavin adenine dinucleotide oxidized + 5,6-EET | cytosol | - | - | -
Unspecific Monooxygenase | O2 + Arachidonic acid + Flavin adenine dinucleotide reduced => H2O + Flavin adenine dinucleotide oxidized + 11,12-EET | cytosol | - | - | -
Unspecific Monooxygenase | O2 + Arachidonic acid + Flavin adenine dinucleotide reduced => H2O + Flavin adenine dinucleotide oxidized + 8,9-EET | cytosol | - | - | -
Unspecific Monooxygenase | O2 + Arachidonic acid + Flavin adenine dinucleotide reduced => H2O + Flavin adenine dinucleotide oxidized + 14,15-EET | cytosol | - | - | -
Arachidonate 5-Lipoxygenase | O2 + 15-Hydroperoxyeicosatetraenoic acid => Hydrogen peroxide + 5(S),6(S)-epoxy-15(S)-hydroxy-7E,9E,11Z,13E-eicosatetraenoic acid anion; 5(S),6(S)-epoxy-15(S)-HETE | cytosol | - | - | -
Microsomal Epoxide Hydrolase | H2O + 5(S),6(S)-epoxy-15(S)-hydroxy-7E,9E,11Z,13E-eicosatetraenoic acid anion; 5(S),6(S)-epoxy-15(S)-HETE <=> Lipoxin B4(1-) | cytosol | - | EPHX2 | -
Microsomal Epoxide Hydrolase | H2O + 5(S),6(S)-epoxy-15(S)-hydroxy-7E,9E,11Z,13E-eicosatetraenoic acid anion; 5(S),6(S)-epoxy-15(S)-HETE <=> Lipoxin A4(1-) | cytosol | - | EPHX2 | -
Arachidonate 12-Lipoxygenase | 15-Hydroperoxyeicosatetraenoic acid <=> 14,15-DiHETE | cytosol | - | ALOX12 | -
Arachidonate 5-Lipoxygenase | O2 + 2 14,15-DiHETE => 2 Lipoxin B4(1-) | cytosol | - | - | -
Arachidonate 5-Lipoxygenase | O2 + H+ + Nicotinamide adenine dinucleotide phosphate - reduced + Leukotriene A4 cytosol => H2O + Nicotinamide adenine dinucleotide phosphate + 5(S),6(S)-epoxy-15(S)-hydroxy-7E,9E,11Z,13E-eicosatetraenoic acid anion; 5(S),6(S)-epoxy-15(S)-HETE | cytosol | - | ALOX12 | -
Arachidonate 5-Lipoxygenase | O2 + 2 5(S)-HETE => 2 5,15-DiHETE | cytosol | - | - | -
Carbonyl Reductase (NADPH) | Nicotinamide adenine dinucleotide phosphate + 5(S)-HETE <=> H+ + Nicotinamide adenine dinucleotide phosphate - reduced + 5-oxo-(6E,8Z,11Z,14Z)-eicosatetraenoic acid | cytosol | - | CBR3 or CBR1 | -
Arachidonate 12-Lipoxygenase | O2 + 2 5-oxo-(6E,8Z,11Z,14Z)-eicosatetraenoic acid => 2 5-oxo-12(S)-hydroxy-eicosa-6E,8Z,10E,14Z-tetraenoate | cytosol | - | ALOX12 | -
Carbonyl Reductase (NADPH) | Nicotinamide adenine dinucleotide phosphate + Leukotriene B4(1-) <=> H+ + Nicotinamide adenine dinucleotide phosphate - reduced + 5-oxo-12(S)-hydroxy-eicosa-6E,8Z,10E,14Z-tetraenoate | cytosol | - | CBR3 or CBR1 | -
Glutathione Peroxidase | 12-Hydroperoxyeicosa-5,8,10,14-tetraenoate <=> (5Z,9E,14Z)-(8xi,11R,12S)-11,12-epoxy-8-hydroxyicosa-5,9,14-trienoate | extracellular space | - | GPX5 or GPX6 or GPX7 or GPX3 | -
Arachidonate 12-Lipoxygenase | O2 + 2 5(S)-HETE => 2 Leukotriene B4(1-) | cytosol | - | ALOX12 | -